# Methane metabolism - Actinoplanes sp. L3-i22
KEGG pathway actl00680
Organism: Actinoplanes sp. L3-i22 (Prokaryotes > Bacteria > Actinomycetota > Actinoplanes)
Derived from the reference map by orthology, which does not show that the pathway is active here.
Class: Metabolism > Energy metabolism

Methane is metabolized principally by methanotrophs and methanogens in the global carbon cycle. Methanotrophs consume methane as the only source of carbon, while methanogens produce methane as a metabolic byproduct. Methylotrophs, which are microorganisms that can obtain energy for growth by oxidizing one-carbon compounds, such as methanol and methane, are situated between methanotrophs and methanogens. Methanogens can obtain energy for growth by converting a limited number of substrates to methane under anaerobic conditions. Three types of methanogenic pathways are known: CO2 to methane, methanol to methane, and acetate to methane. Methanogens use 2-mercaptoethanesulfonate (CoM; coenzyme M) as the terminal methyl carrier in methanogenesis and have four enzymes for CoM biosynthesis. Coenzyme B-Coenzyme M heterodisulfide reductase (Hdr), requiring for the final reaction steps of methanogenic pathway, is divided into two types: cytoplasmic HdrABC in most methanogens and membrane-bound HdrED in Methanosarcina species. In methanotrophs and methyltrophs methane is oxidized to form formaldehyde, which is at the diverging point for further oxidation to CO2 for energy source and assimilation for biosynthesis. There are three pathways that convert formaldehyde to C2 or C3 compounds: serine pathway, ribulose monophosphate pathway, and xylulose monophosphate pathway. The first two pathways are found in prokaryotes and the third is found in yeast. As a special case of methylotrophs, various amines can be used as carbon sources in trimethylamine metabolism.

[F420 biosynthesis, archaea (module M00378, partly present)]
(1) 5-Amino-6-(1-D-ribitylamino)uracil => 5-Amino-5-(4-hydroxybenzyl)-6-(D-ribitylimino)-5,6-dihydrouracil. 5-Amino-6-(1-D-ribitylamino)uracil + L-Tyrosine + S-Adenosyl-L-methionine <=> 5-Amino-5-(4-hydroxybenzyl)-6-(D-ribitylimino)-5,6-dihydrouracil + Iminoglycine + L-Methionine + 5'-Deoxyadenosine (R12161, EC 2.5.1.147). Catalysed by FO synthase: fbiC (L3i22_009090).
(2) 5-Amino-5-(4-hydroxybenzyl)-6-(D-ribitylimino)-5,6-dihydrouracil => 7,8-Didemethyl-8-hydroxy-5-deazariboflavin. 5-Amino-5-(4-hydroxybenzyl)-6-(D-ribitylimino)-5,6-dihydrouracil + S-Adenosyl-L-methionine <=> 7,8-Didemethyl-8-hydroxy-5-deazariboflavin + Ammonia + L-Methionine + 5'-Deoxyadenosine (R12162, EC 4.3.1.32). Catalysed by FO synthase: fbiC.
(3) New starting compound: (2S)-2-Phospholactate => (2S)-Lactyl-2-diphospho-5'-guanosine. (2S)-2-Phospholactate + GTP <=> (2S)-Lactyl-2-diphospho-5'-guanosine + Diphosphate (R09397, EC 2.7.7.68). Catalysed by 2-phospho-L-lactate/phosphoenolpyruvate guanylyltransferase: cofC (L3i22_096640).
(4) (2S)-Lactyl-2-diphospho-5'-guanosine + 7,8-Didemethyl-8-hydroxy-5-deazariboflavin => Coenzyme F420-0. 7,8-Didemethyl-8-hydroxy-5-deazariboflavin + (2S)-Lactyl-2-diphospho-5'-guanosine <=> Coenzyme F420-0 + GMP (R09398, EC 2.7.8.28). Catalysed by LPPG:FO 2-phospho-L-lactate transferase: cofD (L3i22_009070).
(5) Coenzyme F420-0 => Coenzyme F420-1. Coenzyme F420-0 + GTP + L-Glutamate <=> Coenzyme F420-1 + GDP + Orthophosphate (R09399, EC 6.3.2.31). Catalysed by dehydro coenzyme F420 reductase / coenzyme F420-0:L-glutamate ligase / coenzyme F420-1:gamma-L-glutamate ligase: L3i22_009060.
(6) Coenzyme F420-1 => Coenzyme F420. Coenzyme F420-1 + GTP + L-Glutamate <=> Coenzyme F420 + GDP + Orthophosphate (R09400, EC 6.3.2.34). Catalysed by dehydro coenzyme F420 reductase / coenzyme F420-0:L-glutamate ligase / coenzyme F420-1:gamma-L-glutamate ligase: L3i22_009060.

[Coenzyme M biosynthesis (module M00358, partly present)]
(1) Phosphoenolpyruvate => (2R)-O-Phospho-3-sulfolactate. Reaction R07476. No gene is listed for this step.
(2) (2R)-O-Phospho-3-sulfolactate => (2R)-3-Sulfolactate. (2R)-O-Phospho-3-sulfolactate + H2O <=> (2R)-3-Sulfolactate + Orthophosphate (R05789, EC 3.1.3.71). Catalysed by 2-phosphosulfolactate phosphatase: comB (L3i22_063870), L3i22_087800.
(3) (2R)-3-Sulfolactate => 3-Sulfopyruvate. (2R)-3-Sulfolactate + NAD+ <=> 3-Sulfopyruvate + NADH + H+ (R07136, EC 1.1.1.37). Catalysed by malate dehydrogenase: mdh (L3i22_026000).
(4) 3-Sulfopyruvate => Sulfoacetaldehyde. 3-Sulfopyruvate <=> Sulfoacetaldehyde + CO2 (R05774, EC 4.1.1.79). Catalysed by sulfopyruvate decarboxylase subunit alpha: L3i22_084360; sulfopyruvate decarboxylase subunit beta: L3i22_084350.
(5) Sulfoacetaldehyde => Coenzyme M. Reaction R09153. No gene is listed for this step.

[Serine biosynthesis, glycerate-3P => serine (module M00020, partly present)]
(1) 3-Phospho-D-glycerate => 3-Phosphonooxypyruvate. 3-Phospho-D-glycerate + NAD+ <=> 3-Phosphonooxypyruvate + NADH + H+ (R01513, EC 1.1.1.95). Catalysed by D-3-phosphoglycerate dehydrogenase / 2-oxoglutarate reductase: serA (L3i22_011760), L3i22_096920.
(2) 3-Phosphonooxypyruvate => O-Phospho-L-serine. O-Phospho-L-serine + 2-Oxoglutarate <=> 3-Phosphonooxypyruvate + L-Glutamate (R04173, EC 2.6.1.52). Catalysed by phosphoserine aminotransferase: serC (L3i22_003410).
(3) O-Phospho-L-serine => L-Serine. Reaction R00582. No gene is listed for this step.

[Formaldehyde assimilation, ribulose monophosphate pathway (module M00345, partly present)]
(1) D-Ribulose 5-phosphate + Formaldehyde => D-arabino-Hex-3-ulose 6-phosphate. Reaction R05338. No gene is listed for this step.
(2) D-arabino-Hex-3-ulose 6-phosphate => D-Fructose 6-phosphate. Reaction R05339. No gene is listed for this step.
(3) D-Fructose 6-phosphate => D-Fructose 1,6-bisphosphate. ATP + D-Fructose 6-phosphate <=> ADP + D-Fructose 1,6-bisphosphate (R00756, EC 2.7.1.11). Catalysed by ATP-dependent phosphofructokinase / diphosphate-dependent phosphofructokinase: pfkA1 (L3i22_016350).
(4) D-Fructose 1,6-bisphosphate <=> D-Glyceraldehyde 3-phosphate. D-Fructose 1,6-bisphosphate <=> Glycerone phosphate + D-Glyceraldehyde 3-phosphate (R01068, EC 4.1.2.13). Catalysed by fructose-bisphosphate aldolase, class II: fba (L3i22_001040), L3i22_070490; fructose-bisphosphate aldolase, class I: L3i22_045390.

[Further reactions]
  Glycine => L-Serine. 5,10-Methylenetetrahydrofolate + Glycine + H2O <=> Tetrahydrofolate + L-Serine (R00945, EC 2.1.2.1). Catalysed by glycine hydroxymethyltransferase: glyA (L3i22_004070), glyA (L3i22_097790).
  2-Phospho-D-glycerate <=> Phosphoenolpyruvate. 2-Phospho-D-glycerate <=> Phosphoenolpyruvate + H2O (R00658, EC 4.2.1.11). Catalysed by enolase 1/2/3: eno1 (L3i22_007900), eno (L3i22_105920).
  Phosphoenolpyruvate => Oxaloacetate. Orthophosphate + Oxaloacetate <=> H2O + Phosphoenolpyruvate + CO2 (R00345, EC 4.1.1.31). Catalysed by phosphoenolpyruvate carboxylase: ppc (L3i22_007820).
  Oxaloacetate => (S)-Malate. (S)-Malate + NAD+ <=> Oxaloacetate + NADH + H+ (R00342, EC 1.1.1.37). Catalysed by malate dehydrogenase: mdh.
  Acetate <=> Acetyl phosphate. ATP + Acetate <=> ADP + Acetyl phosphate (R00315, EC 2.7.2.1). Catalysed by acetate kinase: ackA (L3i22_098710).
  Acetyl phosphate <=> Acetyl-CoA. Acetyl-CoA + Orthophosphate <=> CoA + Acetyl phosphate (R00230, EC 2.3.1.8). Catalysed by phosphate acetyltransferase: pta (L3i22_098700).
  Acetate <=> Acetyl-CoA. ATP + Acetate + CoA <=> AMP + Diphosphate + Acetyl-CoA (R00235, EC 6.2.1.1). Catalysed by acetyl-CoA synthetase: acsA (L3i22_002610), acs (L3i22_093490).
  D-Fructose 1,6-bisphosphate => D-Fructose 6-phosphate. D-Fructose 1,6-bisphosphate + H2O <=> D-Fructose 6-phosphate + Orthophosphate (R00762, EC 3.1.3.11). Catalysed by fructose-1,6-bisphosphatase II: glpX (L3i22_100350).
  L-Serine => 5,10-Methylenetetrahydromethanopterin. L-Serine + 5,6,7,8-Tetrahydromethanopterin <=> 5,10-Methylenetetrahydromethanopterin + Glycine + H2O (R09099, EC 2.1.2.1). Catalysed by glycine hydroxymethyltransferase: glyA.
  2-Phospho-D-glycerate <=> 3-Phospho-D-glycerate (R01518, EC 5.4.2.11). Catalysed by 2,3-bisphosphoglycerate-dependent phosphoglycerate mutase: gpm (L3i22_045350), L3i22_087430, gpm (L3i22_102120).
  Phosphoenolpyruvate => Enolpyruvoyl-2-diphospho-5'-guanosine. Phosphoenolpyruvate + GTP <=> Enolpyruvoyl-2-diphospho-5'-guanosine + Diphosphate (R12646, EC 2.7.7.105). Catalysed by 2-phospho-L-lactate/phosphoenolpyruvate guanylyltransferase: cofC.
  Enolpyruvoyl-2-diphospho-5'-guanosine + 7,8-Didemethyl-8-hydroxy-5-deazariboflavin => Dehydro coenzyme F420-0. Enolpyruvoyl-2-diphospho-5'-guanosine + 7,8-Didemethyl-8-hydroxy-5-deazariboflavin <=> GMP + Dehydro coenzyme F420-0 (R12648, EC 2.7.8.28). Catalysed by LPPG:FO 2-phospho-L-lactate transferase: cofD.
  Dehydro coenzyme F420-0 => Coenzyme F420-0. Coenzyme F420-0 + FMN <=> Dehydro coenzyme F420-0 + Reduced FMN (R12720, EC 1.3.8.17). Catalysed by dehydro coenzyme F420 reductase / coenzyme F420-0:L-glutamate ligase / coenzyme F420-1:gamma-L-glutamate ligase: L3i22_009060.
  Formaldehyde => Formate. Formaldehyde + NAD+ + H2O <=> Formate + NADH + H+ (R00604, EC 1.2.1.46). Catalysed by glutathione-independent formaldehyde dehydrogenase: L3i22_043460, yycR (L3i22_081030).
  S-(Hydroxymethyl)glutathione => S-Formylglutathione. S-(Hydroxymethyl)glutathione + NAD+ <=> S-Formylglutathione + NADH + H+ (R06983, EC 1.1.1.284). Catalysed by S-(hydroxymethyl)glutathione dehydrogenase / alcohol dehydrogenase: L3i22_058050, L3i22_083940, L3i22_100010.

[Compounds on the reference map, across all species]
CO2; Pyruvate; Acetyl-CoA; Acetate; Oxaloacetate; Glycine; Glyoxylate; Formate; L-Serine; Formaldehyde; Phosphoenolpyruvate; L-Tyrosine; D-Fructose 6-phosphate; Tetrahydrofolate; Glycerone phosphate; D-Glyceraldehyde 3-phosphate; Methanol; 5,10-Methylenetetrahydrofolate; (S)-Malate; Hydroxypyruvate; Glycerone; 3-Phospho-D-glycerate; D-Ribulose 5-phosphate; Methylamine; Acetyl phosphate; D-Xylulose 5-phosphate; CO; D-Glycerate; 2-Oxoadipate; D-Fructose 1,6-bisphosphate; Tyramine; Dimethylamine; Trimethylamine; Sulfoacetaldehyde; 2-Phospho-D-glycerate; Methanofuran; Coenzyme F420; Formylmethanofuran; O-Phospho-L-serine; S-Formylglutathione; N-Methyl-L-glutamate; Reduced coenzyme F420; Trimethylamine N-oxide; 5,6,7,8-Tetrahydromethanopterin; 5-Formyl-5,6,7,8-tetrahydromethanopterin; Methane; 3-Phosphonooxypyruvate; Coenzyme M; 2-(Methylthio)ethanesulfonate; 5,10-Methenyltetrahydromethanopterin; L-Malyl-CoA; 5,10-Methylenetetrahydromethanopterin; 5-Methyl-5,6,7,8-tetrahydromethanopterin; Coenzyme B; 5-Amino-6-(1-D-ribitylamino)uracil; Coenzyme M 7-mercaptoheptanoylthreonine-phosphate heterodisulfide; 3-Sulfopyruvate; D-arabino-Hex-3-ulose 6-phosphate; (2R)-O-Phospho-3-sulfolactate; (2R)-3-Sulfolactate; S-(Hydroxymethyl)glutathione; (R)-(Homo)2-citrate; 2-Oxopimelate; 2-Oxosuberate; 7-Oxoheptanoic acid; 7-Mercaptoheptanoic acid; 7-Mercaptoheptanoylthreonine; (-)-threo-Iso(homo)2-citrate; (R)-(Homo)3-citrate; (-)-threo-Iso(homo)3-citrate; 5-Methyl-H4SPT; Tetrahydrosarcinapterin; Coenzyme F420-3; Coenzyme F420-1; Coenzyme F420-0; 7,8-Didemethyl-8-hydroxy-5-deazariboflavin; (2S)-Lactyl-2-diphospho-5'-guanosine; (2S)-2-Phospholactate; cis-(Homo)2-aconitate; cis-(Homo)3-aconitate; gamma-Glutamyltyramine; (5-Formylfuran-3-yl)methyl phosphate; [5-(Aminomethyl)furan-3-yl]methyl phosphate; [5-(Aminomethyl)furan-3-yl]methyl diphosphate; (4-{4-[2-(gamma-L-Glutamylamino)ethyl]phenoxymethyl}furan-2-yl)methanamine; 5-Amino-5-(4-hydroxybenzyl)-6-(D-ribitylimino)-5,6-dihydrouracil; Dehydro coenzyme F420-0; Enolpyruvoyl-2-diphospho-5'-guanosine

[Related pathways]
  Glycolysis / Gluconeogenesis; Pentose phosphate pathway; Glycine, serine and threonine metabolism; Lysine biosynthesis; Glyoxylate and dicarboxylate metabolism; Other carbon fixation pathways; Riboflavin metabolism; Folate biosynthesis; Nitrogen metabolism; Sulfur metabolism
